Retinol metabolism in Homo sapiens
Subsystem of blankName (saracardoso/Metabolic_Models), a genome-scale metabolic model of Homo sapiens. It holds 63 reactions and 99 genes.

1. MAR06632, EC 1.1.1.300
   NADP+ + retinol → H+ + NADPH + retinal  (endoplasmic reticulum)
   Genes: RDH11 or DHRS9 or RDH8 or RDH10 or RDH12 or DHRS3

2. MAR06647, EC 1.2.1.36
   H2O + NAD+ + retinal → 2 H+ + NADH + retinoate  (endoplasmic reticulum)
   Genes: ALDH1A2 or ALDH1A1

3. MAR06658, EC 1.14.14.1
   H+ + NADPH + O2 + retinoate → 18-hydroxy-all-trans-retinoate + H2O + NADP+  (endoplasmic reticulum)
   Genes: CYP3A43 or CYP2D6 or CYP3A5 or CYP2C18 or CYP2E1 or CYP2J2 or CYP19A1 or CYP1B1 or CYP2C9 or CYP2C8 or CYP1A1 or CYP1A2 or CYP4B1 or CYP2U1 or CYP3A4 or CYP3A7 or CYP2C19 or CYP2S1 or CYP4F11 or CYP4Z1 or CYP4F12 or CYP4X1 or CYP4F8 or CYP2B6 or CYP2F1 or CYP2A13 or CYP2A7 or CYP2A6
   Evidence: PMID 12091498, 10823918

4. MAR06701, EC 1.14.-.-
   H+ + NADPH + O2 + retinoate → 4-hydroxy-all-trans-retinoate + H2O + NADP+  (endoplasmic reticulum)
   Genes: CYP26A1

5. MAR06703, EC 1.14.-.-
   4-hydroxy-all-trans-retinoate + H+ + NADPH + O2 → 4-oxo-all-trans-retinoate + 2 H2O + NADP+  (endoplasmic reticulum)
   Genes: CYP26B1

6. MAR08713, EC 2.4.1.17
   retinoate + UDP-glucuronate → retinoyl-glucuronide + UDP  (endoplasmic reticulum)
   Genes: UGT1A1 or UGT1A8 or UGT1A10

7. MAR06649, EC 1.14.14.1
   H+ + NADPH + O2 + retinal → 4-OH-retinal + H2O + NADP+  (endoplasmic reticulum)
   Genes: CYP1A2
   Evidence: PMID 9647871

8. MAR06650
   retinal → 9-cis-retinal  (endoplasmic reticulum)
   Genes: RBP2 or RBP1
   Evidence: PMID 9647871

9. MAR06652, EC 1.2.1.36
   9-cis-retinal + H2O + NAD+ ⇌ 9-cis-retinoate + 2 H+ + NADH  (endoplasmic reticulum)
   Genes: ALDH1A2 or ALDH1A1
   Evidence: PMID 11007799, 11279029, 10559215

10. MAR06660
   9-cis-retinoate → retinoate  (endoplasmic reticulum)
   Evidence: PMID 9647871 Closed in the default model.

11. MAR06665, EC 1.14.-.-
   9-cis-retinoate + NADPH + O2 → 4-oxo-9-cis-retinoate + H+ + H2O + NADP+  (endoplasmic reticulum)
   Genes: CYP26B1
   Evidence: PMID 12091498, 10823918

12. MAR06669, EC 2.4.1.17
   4-oxo-9-cis-retinoate + UDP-glucuronate → 4-oxo-9-cis-retinoyl-beta-glucuronide + UDP  (endoplasmic reticulum)
   Genes: UGT2B10 or UGT2A3 or UGT2B28 or UGT3A1 or UGT2B4 or UGT1A6 or UGT3A2 or UGT2B7 or UGT2A1 or UGT2B15 or UGT2B17 or UGT2B11 or UGT1A5 or UGT1A9 or UGT1A1 or UGT1A8 or UGT1A10 or UGT1A3 or UGT1A7 or UGT1A4
   Evidence: PMID 8295481

13. MAR06654, EC 1.14.14.1
   9-cis-retinal + H+ + NADPH + O2 → 4-OH-9-cis-retinal + H2O + NADP+  (endoplasmic reticulum)
   Genes: CYP1A2
   Evidence: PMID 9647871

14. MAR06656, EC 1.14.14.1
   4-OH-9-cis-retinal + H+ + NADPH + O2 → 4-oxo-9-cis-retinal + 2 H2O + NADP+  (endoplasmic reticulum)
   Genes: CYP1A2

15. MAR06673
   13-cis-retinal ⇌ retinal  (endoplasmic reticulum)
   Evidence: PMID 9647871

16. MAR06633, EC 1.1.1.1, 1.1.1.105
   NAD+ + retinol → H+ + NADH + retinal  (endoplasmic reticulum)
   Genes: HSD17B6 or RDH5 or ADHFE1 or SDR16C5 or ADH6 or ADH1A or ADH7 or ADH1B or ADH5 or ADH4 or ADH1C Closed in the default model.

17. MAR06636, EC 3.1.1.1, 3.1.1.3
   H2O + retinyl-ester → H+ + retinol + fatty acid pool  (cytosol)
   Genes: PNPLA4 or LIPE or PNPLA3 or LIPG or AADAC or DAGLA or RBP4 or CES5A or DAGLB or LIPC or CEL or CES3 or CES2 or PNLIP or PNPLA2 or LIPF or PNLIPRP1 or CES1 or PNLIPRP3 or PNLIPRP2 Closed in the default model.

18. MAR06630, EC 1.1.1.300
   NADP+ + retinol → H+ + NADPH + retinal  (cytosol)
   Genes: RDH11 or DHRS9 or RDH8 or RDH10 or RDH12 or DHRS3 Closed in the default model.

19. MAR06646, EC 1.2.1.36
   H2O + NAD+ + retinal → 2 H+ + NADH + retinoate  (cytosol)
   Genes: ALDH1A2 or ALDH1A1 Closed in the default model.

20. MAR06657, EC 1.14.14.1
   H+ + NADPH + O2 + retinoate → 18-hydroxy-all-trans-retinoate + H2O + NADP+  (cytosol)
   Genes: CYP3A43 or CYP2D6 or CYP3A5 or CYP2C18 or CYP2E1 or CYP2J2 or CYP19A1 or CYP1B1 or CYP2C9 or CYP2C8 or CYP1A1 or CYP1A2 or CYP4B1 or CYP2U1 or CYP3A4 or CYP3A7 or CYP2C19 or CYP2S1 or CYP4F11 or CYP4Z1 or CYP4F12 or CYP4X1 or CYP4F8 or CYP2B6 or CYP2F1 or CYP2A13 or CYP2A7 or CYP2A6
   Evidence: PMID 12091498, 10823918

21. MAR06700, EC 1.14.-.-
   H+ + NADPH + O2 + retinoate → 4-hydroxy-all-trans-retinoate + H2O + NADP+  (cytosol)
   Genes: CYP26A1

22. MAR06702, EC 1.14.-.-
   4-hydroxy-all-trans-retinoate + H+ + NADPH + O2 → 4-oxo-all-trans-retinoate + 2 H2O + NADP+  (cytosol)
   Genes: CYP26B1

23. MAR08698
   2 H+ + NADPH + retinoate → H2O + NADP+ + retinal  (cytosol) Closed in the default model.

24. MAR06648, EC 1.14.14.1
   H+ + NADPH + O2 + retinal → 4-OH-retinal + H2O + NADP+  (cytosol)
   Genes: CYP1A2
   Evidence: PMID 9647871

25. MAR06651
   retinal → 11-cis-retinal  (cytosol)
   Genes: RBP2 or RBP1

26. MAR06638, EC 1.1.1.105
   11-cis-retinal + H+ + NADH → 11-cis-retinol + NAD+  (cytosol)
   Genes: HSD17B6 or RDH5 or RDH16 or RLBP1 or DHRS4 or SDR16C5 or DHRS4L2 or RBP3 Closed in the default model.

27. MAR08711
   11-cis-retinol ⇌ retinol  (cytosol)

28. MAR06631, EC 1.1.1.1, 1.1.1.105
   NAD+ + retinol → H+ + NADH + retinal  (cytosol)
   Genes: HSD17B6 or RDH5 or ADHFE1 or SDR16C5 or ADH6 or ADH1A or ADH7 or ADH1B or ADH5 or ADH4 or ADH1C Closed in the default model.

29. MAR06690
   APE + H+ + H2O ⇌ PE-LD pool + retinal  (cytosol)

30. MAR06691
   A2PE-H2 + H2O ⇌ APE + H+ + retinal  (cytosol)

31. MAR06634, EC 1.14.-.-
   NADPH + O2 + retinol → 4-oxoretinol + H+ + H2O + NADP+  (cytosol)
   Genes: CYP26A1

32. MAR06641, EC 1.14.-.-
   H+ + NADPH + O2 + retinol → 4-hydroxyvitamin A1 + H2O + NADP+  (cytosol)
   Genes: CYP26B1
   Evidence: PMID 9581846

33. MAR06643
   retinol → 9-cis-retinol  (cytosol)
   Genes: RBP2 or RBP1

34. MAR06645
   retinol → 13-cis-retinol  (cytosol)
   Genes: RBP2 or RBP1

35. MAR08710, EC 1.1.1.315
   13-cis-retinal + H+ + NADH ⇌ 13-cis-retinol + NAD+  (cytosol)
   Genes: RDH5

36. MAR08709, EC 1.1.1.105
   11-cis-retinal + H+ + NADPH → 11-cis-retinol + NADP+  (cytosol)
   Genes: HSD17B6 or RDH5 or RDH16 or RLBP1 or DHRS4 or SDR16C5 or DHRS4L2 or RBP3 Closed in the default model.

37. MAR08700
   H+ + NADPH + O2 + retinoate → 4-hydroxyretinoic acid + H2O + NADP+  (cytosol)
   Genes: CYP2J2 or CYP2C9 or CYP2C8 Closed in the default model.

38. MAR06637, EC 3.1.1.64
   H2O + retinyl-ester → 11-cis-retinol + H+ + fatty acid pool  (cytosol)
   Genes: RPE65 Closed in the default model.

39. MAR06642, EC 1.14.-.-
   H+ + NADPH + O2 + retinol → 4-hydroxyvitamin A1 + H2O + NADP+  (endoplasmic reticulum)
   Genes: CYP26B1
   Evidence: PMID 9581846

40. MAR06644, EC 1.1.1.105
   9-cis-retinal + H+ + NADH → 9-cis-retinol + NAD+  (cytosol)
   Genes: HSD17B6 or RDH5 or RDH16 or RLBP1 or DHRS4 or SDR16C5 or DHRS4L2 or RBP3 Closed in the default model.

41. MAR06653, EC 1.14.14.1
   9-cis-retinal + H+ + NADPH + O2 → 4-OH-9-cis-retinal + H2O + NADP+  (cytosol)
   Genes: CYP1A2
   Evidence: PMID 9647871 Closed in the default model.

42. MAR06655, EC 1.14.14.1
   4-OH-9-cis-retinal + H+ + NADPH + O2 → 4-oxo-9-cis-retinal + 2 H2O + NADP+  (cytosol)
   Genes: CYP1A2

43. MAR06659
   9-cis-retinoate → retinoate  (cytosol)
   Evidence: PMID 9647871 Closed in the default model.

44. MAR06664, EC 1.14.-.-
   9-cis-retinoate + NADPH + O2 → 4-oxo-9-cis-retinoate + H+ + H2O + NADP+  (cytosol)
   Genes: CYP26B1
   Evidence: PMID 12091498, 10823918

45. MAR06668, EC 2.4.1.17
   4-oxo-9-cis-retinoate + UDP-glucuronate ⇌ 4-oxo-9-cis-retinoyl-beta-glucuronide + UDP  (cytosol)
   Genes: UGT2B10 or UGT2A3 or UGT2B28 or UGT3A1 or UGT2B4 or UGT1A6 or UGT3A2 or UGT2B7 or UGT2A1 or UGT2B15 or UGT2B17 or UGT2B11 or UGT1A5 or UGT1A9 or UGT1A1 or UGT1A8 or UGT1A10 or UGT1A3 or UGT1A7 or UGT1A4
   Evidence: PMID 8295481

46. MAR06672
   13-cis-retinal → retinal  (cytosol)
   Evidence: PMID 9647871 Closed in the default model.

47. MAR06674, EC 1.2.1.36
   13-cis-retinal + H2O + NAD+ → 2 H+ + NADH + retinoate  (endoplasmic reticulum)
   Genes: ALDH1A2 or ALDH1A1
   Evidence: PMID 10559215 Closed in the default model.

48. MAR06675, EC 1.2.1.36
   13-cis-retinal + H2O + NAD+ ⇌ 13-cis-retinoate + 2 H+ + NADH  (cytosol)
   Genes: ALDH1A2 or ALDH1A1
   Evidence: PMID 10559215, 11007799

49. MAR06661
   13-cis-retinoate → retinoate  (cytosol)
   Genes: GSTM1
   Evidence: PMID 9647871 Closed in the default model.

50. MAR06679, EC 2.4.1.17
   13-cis-retinoate + UDP-glucuronate → 13-cis-retinoyl-glucuronide + UDP  (cytosol)
   Genes: UGT2B10 or UGT2A3 or UGT2B28 or UGT3A1 or UGT2B4 or UGT1A6 or UGT3A2 or UGT2B7 or UGT2A1 or UGT2B15 or UGT2B17 or UGT2B11 or UGT1A5 or UGT1A9 or UGT1A1 or UGT1A8 or UGT1A10 or UGT1A3 or UGT1A7 or UGT1A4
   Evidence: PMID 10702251

51. MAR06687, EC 1.14.-.-
   13-cis-retinoate + H+ + NADPH + O2 → 5,8-epoxy-13-cis-retinoate + H2O + NADP+  (cytosol)
   Genes: CYP26B1
   Evidence: PMID 11221542

52. MAR06676, EC 1.2.1.36
   13-cis-retinal + H2O + NAD+ ⇌ 13-cis-retinoate + 2 H+ + NADH  (endoplasmic reticulum)
   Genes: ALDH1A2 or ALDH1A1
   Evidence: PMID 10559215, 11007799

53. MAR06662
   13-cis-retinoate → retinoate  (endoplasmic reticulum)
   Evidence: PMID 9647871 Closed in the default model.

54. MAR06680, EC 2.4.1.17
   13-cis-retinoate + UDP-glucuronate → 13-cis-retinoyl-beta-D-glucuronide + UDP  (endoplasmic reticulum)
   Genes: UGT2B10 or UGT2A3 or UGT2B28 or UGT3A1 or UGT2B4 or UGT1A6 or UGT3A2 or UGT2B7 or UGT2A1 or UGT2B15 or UGT2B17 or UGT2B11 or UGT1A5 or UGT1A9 or UGT1A1 or UGT1A8 or UGT1A10 or UGT1A3 or UGT1A7 or UGT1A4
   Evidence: PMID 10702251

55. MAR06682, EC 1.14.-.-
   13-cis-retinoate + H+ + NADPH + O2 → 4-oxo-13-cis-retinoate + H2O + NADP+  (endoplasmic reticulum)
   Genes: CYP26B1
   Evidence: PMID 12091498, 10823918

56. MAR08717, EC 2.4.1.17
   13-cis-retinoate + UDP-glucuronate → 13-cis-retinoyl-glucuronide + UDP  (endoplasmic reticulum)
   Genes: UGT1A1 or UGT1A8 or UGT1A10 Closed in the default model.

57. MAR06677, EC 1.14.-.-
   13-cis-retinal + H+ + NADPH + O2 → 4-OH-13-cis-retinal + H2O + NADP+  (cytosol)
   Genes: CYP26A1
   Evidence: PMID 9647871

58. MAR06678, EC 1.14.-.-
   13-cis-retinal + H+ + NADPH + O2 → 4-OH-13-cis-retinal + H2O + NADP+  (endoplasmic reticulum)
   Genes: CYP26A1
   Evidence: PMID 9647871

59. MAR06692
   A2PE-H2 + FAD ⇌ A2PE + FADH2  (cytosol)

60. MAR06693
   A2PE + H2O ⇌ H+ + N-retinylidene-N-retinylethanolamine + phosphatidate-LD-PE pool  (cytosol)

61. MAR08697, EC 3.1.6.14
   beta-carotene + O2 → 2 retinal  (cytosol)
   Genes: BCO1

62. MAR08699
   13-cis-retinal + H2O + NADP+ → 13-cis-retinoate + 2 H+ + NADPH  (cytosol) Closed in the default model.

63. MAR08702
   9-cis-retinal → retinal  (cytosol) Closed in the default model.

Genes: RDH11, DHRS9, RDH8, RDH10, RDH12, DHRS3, HSD17B6, RDH5, ADHFE1, SDR16C5, ADH6, ADH1A, ADH7, ADH1B, ADH5, ADH4, ADH1C, CYP26A1, PNPLA4, LIPE, PNPLA3, LIPG, AADAC, DAGLA, RBP4, CES5A, DAGLB, LIPC, CEL, CES3, CES2, PNLIP, PNPLA2, LIPF, PNLIPRP1, CES1, PNLIPRP3, PNLIPRP2, RPE65, RDH16, RLBP1, DHRS4, DHRS4L2, RBP3, CYP26B1, RBP2, RBP1, ALDH1A2, ALDH1A1, CYP1A2, CYP3A43, CYP2D6, CYP3A5, CYP2C18, CYP2E1, CYP2J2, CYP19A1, CYP1B1, CYP2C9, CYP2C8, CYP1A1, CYP4B1, CYP2U1, CYP3A4, CYP3A7, CYP2C19, CYP2S1, CYP4F11, CYP4Z1, CYP4F12, CYP4X1, CYP4F8, CYP2B6, CYP2F1, CYP2A13, CYP2A7, CYP2A6, GSTM1, UGT2B10, UGT2A3, UGT2B28, UGT3A1, UGT2B4, UGT1A6, UGT3A2, UGT2B7, UGT2A1, UGT2B15, UGT2B17, UGT2B11, UGT1A5, UGT1A9, UGT1A1, UGT1A8, UGT1A10, UGT1A3, UGT1A7, UGT1A4, BCO1